PlantCoreMetabolism v1.3.0 (Toepfer-Lab/cobramod): genome-scale metabolic model of an organism or community that the file does not name
File testModel.xml in the GitHub repository Toepfer-Lab/cobramod.

The model has 892 reactions, 861 metabolites and 0 genes. Metabolites by compartment: plastid 315, cytoplasm 252, mitochondrion 124, biomass 55, peroxisome 46, vacuole 39, extracellular 14, endoplasmic reticulum 6, mitochondrion innermembrane interacting with cristal space 4, mitochondrion innermembrane interacting with inter membrane space 4, thylakoid 1, mitochondrial intermembrane space 1.

Subsystems (reactions, genes):
- Reactions with no subsystem: 391, 0
- fattyacidbiosynthesis: 60, 0
- biosynthesisofphenolics: 24, 0
- gluconeogenesis: 23, 0
- TCAcyclevariationIV: 23, 0
- tRNAchargingpathway: 20, 0
- glycolysisI: 20, 0
- glycolysisIV(plantcytosol): 18, 0
- Calvin-Benson-Basshamcycle: 18, 0
- TCAcyclevariationIII(eukaryotic): 17, 0
- Exchange and demand reactions: 16, 0
- formaldehydeassimilationIII(dihydroxyacetonecycle): 16, 0
- Rubiscoshunt: 14, 0
- formylTHFbiosynthesisI: 13, 0
- glyoxylatecycle: 12, 0
- formylTHFbiosynthesisII: 12, 0
- folatetransformations: 11, 0
- histidinebiosynthesis: 10, 0
- superpathwayofglyoxylatecycle: 9, 0
- guanosinenucleotidesless thanigreater thandenovoless than/igreater thanbiosynthesis: 9, 0
- sucrosedegradationIII: 9, 0
- photorespiration: 9, 0
- lysinebiosynthesisVI: 8, 0
- aerobicrespiration--electrondonorII: 8, 0
- purinedegradationII(anaerobic): 8, 0
- aspartatedegradationII: 8, 0
- argininebiosynthesisII(acetylcycle): 7, 0
- aerobicrespiration--electrondonorIII: 7, 0
- leucinebiosynthesis: 7, 0
- chorismatebiosynthesis: 7, 0
- adenosinenucleotidesless thanigreater thandenovoless than/igreater thanbiosynthesis: 7, 0
- ascorbateglutathionecycle: 7, 0
- chlorophyllcycle: 7, 0
- tryptophanbiosynthesis: 6, 0
- starchbiosynthesis: 6, 0
- isoleucinebiosynthesisI(fromthreonine): 6, 0
- glyoxylatecycle, TCAcyclevariationIII(eukaryotic), TCAcyclevariationIV: 6, 0
- pentosephosphatepathway(non-oxidativebranch): 6, 0
- valinedegradationI: 6, 0
- citrullinebiosynthesis: 6, 0
- argininedegradationVI(arginase2pathway): 6, 0
- leucinedegradationI: 6, 0
- pentosephosphatepathway(oxidativebranch): 6, 0
- prolinebiosynthesisII(fromarginine): 6, 0
- Phosphatidylglycerolbiosynthesis: 6, 0
- argininebiosynthesisIII: 5, 0
- isoleucinebiosynthesisIV: 5, 0
- 5-aminoimidazoleribonucleotidebiosynthesisII: 5, 0
- ureacycle: 5, 0
- pyrimidineribonucleotidesinterconversion: 5, 0
- tyrosinedegradationI: 5, 0
- inosine-5'-phosphatebiosynthesisII: 5, 0
- nitratereductionII(assimilatory): 5, 0
- C4photosyntheticcarbonassimilationcycle: 5, 0
- isoleucinedegradationI: 5, 0
- oxidativeethanoldegradationI: 5, 0
- GDP-glucosebiosynthesis: 5, 0
- sucrosebiosynthesis: 5, 0
- starchdegradation: 5, 0
- prolinebiosynthesisIII: 5, 0
- prolinebiosynthesisI: 5, 0
- valinebiosynthesis: 5, 0
- ammoniaassimilationcycleII: 5, 0
- oxidativeethanoldegradationIII: 5, 0
- glycolysisI, gluconeogenesis, glycolysisIV(plantcytosol), formaldehydeassimilationIII(dihydroxyacetonecycle), Calvin-Benson-Basshamcycle: 4, 0
- xanthophyllcycle, antheraxanthinandviolaxanthinbiosynthesis: 4, 0
- antheraxanthinandviolaxanthinbiosynthesis: 4, 0
- xanthophyllcycle: 4, 0
- cholinebiosynthesisI: 4, 0
- NAD/NADHphosphorylationanddephosphorylation: 4, 0
- alaninedegradationII(toD-lactate): 4, 0
- glutamatedegradationIV: 4, 0
- colanicacidbuildingblocksbiosynthesis: 4, 0
- GDP-mannosebiosynthesisI: 4, 0
- GDP-mannosebiosynthesisII: 4, 0
- &beta: 4, 0
- -alaninebiosynthesisII: 4, 0
- β-alaninebiosynthesisII: 4, 0
- cysteinebiosynthesisI: 4, 0
- Rubiscoshunt, glycolysisI, gluconeogenesis, glycolysisIV(plantcytosol): 4, 0
- pentosephosphatepathway(non-oxidativebranch), Rubiscoshunt, pentosephosphatepathway(partial), formaldehydeassimilationIII(dihydroxyacetonecycle), Calvin-Benson-Basshamcycle: 4, 0
- pentosephosphatepathway(partial): 4, 0
- inosine-5'-phosphatebiosynthesisII, inosine-5'-phosphatebiosynthesisI: 4, 0
- inosine-5'-phosphatebiosynthesisI: 4, 0
- nitratereductionVI(assimilatory): 4, 0
- homoserinebiosynthesis: 4, 0
- argininedegradationI(arginasepathway): 4, 0
- uridine-5'-phosphatebiosynthesis: 4, 0
- purinedegradationIII(anaerobic): 4, 0
- glycogendegradationI: 4, 0
- glucoseandglucose-1-phosphatedegradation: 4, 0
- argininebiosynthesisIV: 4, 0
- folatepolyglutamylationI: 4, 0
- aspartatedegradationII, gluconeogenesis, superpathwayofglyoxylatecycle, glyoxylatecycle, TCAcyclevariationIII(eukaryotic), TCAcyclevariationIV: 4, 0
- aspartatedegradationII, glutamatedegradationII, TCAcyclevariationIV: 4, 0
- glutamatedegradationII: 4, 0
- argininebiosynthesisIII, ornithinebiosynthesis, argininebiosynthesisII(acetylcycle): 3, 0
- ornithinebiosynthesis: 3, 0
- phosphatidylcholinebiosynthesisII: 3, 0
- alaninedegradationII(toD-lactate), alaninebiosynthesisII: 3, 0
- alaninebiosynthesisII: 3, 0
- isoleucinebiosynthesisI(fromthreonine), isoleucinebiosynthesisIV: 3, 0
- serinebiosynthesis: 3, 0
- tyrosinebiosynthesisII: 3, 0
- fattyacidbiosynthesisinitiationI: 3, 0
- removalofsuperoxideradicals: 3, 0
- salvagepathwaysofpurinenucleosidesII(plant): 3, 0
- methioninebiosynthesisI: 3, 0
- cyanatedegradation: 3, 0
- lysinedegradationII: 3, 0
- argininebiosynthesisI: 3, 0
- phenylalaninebiosynthesisII: 3, 0
- sulfatereductionII(assimilatory): 3, 0
- glutathioneredoxreactionsI: 3, 0
- formaldehydeoxidationV(tetrahydrofolatepathway): 3, 0
- galactosedegradationII: 3, 0
- UDP-D-glucuronatebiosynthesis(fromless thanigreater thanmyoless than/igreater than-inositol): 3, 0
- tetrahydrofolatebiosynthesisI: 3, 0
- formylTHFbiosynthesisI, formylTHFbiosynthesisII, folatetransformations, glycinebiosynthesisI, purinedegradationII(anaerobic), folatepolyglutamylationI, photorespiration: 3, 0
- glycinebiosynthesisI: 3, 0
- photosynthesislightreactions: 3, 0
- nitratereductionII(assimilatory), glutaminebiosynthesis, ammoniaassimilationcycleII, nitratereductionVI(assimilatory): 3, 0
- glutaminebiosynthesis: 3, 0
- tyrosinebiosynthesisI: 3, 0
- methioninebiosynthesisII: 3, 0
- aerobicrespiration--electrondonorIII, aerobicrespiration--electrondonorII, NADHtocytochromeless_thanigreater_thanboless_than/igreater_thanoxidaseelectrontransfer, NADHtocytochromeless_thanigreater_thanbdless_than/igreater_thanoxidaseelectrontransfer, NAD/NADHphosphorylationanddephosphorylation: 2, 0
- NADHtocytochromeless thanigreater thanbdless than/igreater thanoxidaseelectrontransfer: 2, 0
- NADHtocytochromeless thanigreater thanboless than/igreater thanoxidaseelectrontransfer: 2, 0
- Rubiscoshunt, Calvin-Benson-Basshamcycle: 2, 0
- superpathwayofglyoxylatecycle, TCAcyclevariationIII(eukaryotic), TCAcyclevariationIV: 2, 0
- methylerythritolphosphatepathway: 2, 0
- starchbiosynthesis, glycogenbiosynthesisI(fromADP-D-Glucose): 2, 0
- glycogenbiosynthesisI(fromADP-D-Glucose): 2, 0
- less thanigreater thanmyoless than/igreater than-inositolbiosynthesis: 2, 0
- glutamatedegradationIV, 4-aminobutyratedegradationI: 2, 0
- 4-aminobutyratedegradationI: 2, 0
- CDP-diacylglycerolbiosynthesisII: 2, 0
- GDP-mannosemetabolism: 2, 0
- ascorbatebiosynthesisI(L-galactosepathway): 2, 0
- pyrimidineribonucleotidesinterconversion, salvagepathwaysofpyrimidineribonucleotides: 2, 0
- salvagepathwaysofpyrimidineribonucleotides: 2, 0
- lysinebiosynthesisVI, homoserinebiosynthesis: 2, 0
- purinedegradationI(aerobic): 2, 0
- formylTHFbiosynthesisI, formylTHFbiosynthesisII, folatetransformations, methioninebiosynthesisI: 2, 0
- glycolysisI, glycolysisIV(plantcytosol), formaldehydeassimilationIII(dihydroxyacetonecycle), Calvin-Benson-Basshamcycle: 2, 0
- methioninedegradationI(tohomocysteine): 2, 0
- less thanigreater thanSless than/igreater than-adenosyl-L-methioninecycle: 2, 0
- coniferinmetabolism: 2, 0
- glycolysisI, gluconeogenesis, formaldehydeassimilationIII(dihydroxyacetonecycle), Calvin-Benson-Basshamcycle: 2, 0
- purinedegradationIII(anaerobic), purinedegradationII(anaerobic), formateoxidationtoCOless_thansubgreater_than2less_than/subgreater_than: 2, 0
- formateoxidationtoCOless thansubgreater than2less than/subgreater than: 2, 0
- sucrosebiosynthesis, glycogendegradationI, glycogendegradationII, starchbiosynthesis, starchdegradation, GDP-glucosebiosynthesis, sucrosedegradationIII, glucoseandglucose-1-phosphatedegradation: 2, 0
- glycogendegradationII: 2, 0
- Rubiscoshunt, glycolysisI, glycolysisIV(plantcytosol): 2, 0
- isoleucinebiosynthesisI(fromthreonine), isoleucinebiosynthesisIV, isoleucinedegradationI, isoleucinedegradationII: 2, 0
- isoleucinedegradationII: 2, 0
- ureacycle, citrulline-nitricoxidecycle, argininebiosynthesisIII, argininebiosynthesisIV, argininebiosynthesisI, argininebiosynthesisII(acetylcycle): 2, 0
- citrulline-nitricoxidecycle: 2, 0
- tyrosinebiosynthesisIII: 2, 0
- gluconeogenesis, C4photosyntheticcarbonassimilationcycle: 2, 0
- aerobicrespiration--electrondonorIII, aerobicrespiration--electrondonorII, superpathwayofglyoxylatecycle, TCAcyclevariationIII(eukaryotic), TCAcyclevariationIV: 2, 0
- superpathwayofglycolysis,pyruvatedehydrogenase,TCA,andglyoxylatebypass, pyruvatefermentationtoacetateII: 2, 0
- andglyoxylatebypass: 2, 0
- TCA cycle I (prokaryotic): 2, 0
- pyruvatedehydrogenase: 2, 0
- superpathwayofglycolysis: 2, 0
- pyruvatefermentationtoacetateII: 2, 0
- UDP-D-xylosebiosynthesis: 2, 0
- CDP-diacylglycerolbiosynthesisI: 2, 0
- prolinebiosynthesisI, prolinebiosynthesisIII, prolinebiosynthesisII(fromarginine), argininedegradationVI(arginase2pathway): 2, 0
- ascorbateglutathionecycle, glutathioneredoxreactionsI, glutathioneredoxreactionsII: 2, 0
- glutathioneredoxreactionsII: 2, 0
- GDP-mannosebiosynthesisI, glycolysisI, gluconeogenesis, starchbiosynthesis, sucrosedegradationIII, sorbitolbiosynthesisI, GDP-mannosebiosynthesisII: 2, 0
- sorbitolbiosynthesisI: 2, 0
- triacylglycerolbiosynthesis: 2, 0
- glycolysisI, gluconeogenesis, glycolysisIV(plantcytosol), formaldehydeassimilationIII(dihydroxyacetonecycle): 2, 0
- threoninebiosynthesisfromhomoserine: 2, 0
- citrullinedegradation: 2, 0
- glycogendegradationI, trehalosedegradationII(trehalase), glycolysisIII, GDP-glucosebiosynthesis, trehalosedegradationV, glucoseandglucose-1-phosphatedegradation: 2, 0
- trehalosedegradationII(trehalase): 2, 0
- glycolysisIII: 2, 0
- trehalosedegradationV: 2, 0
- leucinedegradationI, leucinebiosynthesis, leucinedegradationIII: 2, 0
- leucinedegradationIII: 2, 0
- valinedegradationI, valinedegradationII, valinebiosynthesis: 2, 0
- valinedegradationII: 2, 0
- glycolysisI, glycolysisIV(plantcytosol): 2, 0
- oxidativeethanoldegradationIII, oxidativeethanoldegradationI: 2, 0
- oxidativeethanoldegradationIII, oxidativeethanoldegradationI, acetateconversiontoacetyl-CoA: 2, 0
- acetateconversiontoacetyl-CoA: 2, 0
- phosphatidylethanolaminebiosynthesisII: 2, 0
- homocysteineandcysteineinterconversion: 2, 0
- prolinebiosynthesisI, citrullinebiosynthesis, prolinebiosynthesisIII, prolinebiosynthesisII(fromarginine), argininedegradationI(arginasepathway), argininedegradationVI(arginase2pathway): 2, 0
- Lysophosphatidylcholinebiosynthesis: 2, 0
- monogalactosyldiacylglycerolbiosynthesis: 2, 0
- cholinebiosynthesisI, phosphatidylcholinebiosynthesisII, phosphatidylcholinebiosynthesisIV: 1, 0
- phosphatidylcholinebiosynthesisIV: 1, 0
- polyhydroxybutyratebiosynthesis, mevalonatepathway: 1, 0
- mevalonatepathway: 1, 0
- polyhydroxybutyratebiosynthesis: 1, 0
- glycinebiosynthesisIII: 1, 0
- fructandegradation: 1, 0
- glycolateandglyoxylatedegradationII, glyoxylatecycle: 1, 0
- glycolateandglyoxylatedegradationII: 1, 0
- ureadegradationII: 1, 0
- tetrapyrrolebiosynthesisI, tRNAchargingpathway: 1, 0
- tetrapyrrolebiosynthesisI: 1, 0
- isoleucinebiosynthesisI(fromthreonine), hypoglycinbiosynthesis: 1, 0
- hypoglycinbiosynthesis: 1, 0
- GDP-mannosebiosynthesisI, colanicacidbuildingblocksbiosynthesis, D-mannosedegradation, ascorbatebiosynthesisI(L-galactosepathway), mannitoldegradationII, GDP-mannosemetabolism, GDP-mannosebiosynthesisII: 1, 0
- mannitoldegradationII: 1, 0
- D-mannosedegradation: 1, 0
- vitaminEbiosynthesis, tyrosinedegradationI: 1, 0
- vitaminEbiosynthesis: 1, 0
- nitratereductionII(assimilatory), nitratereductionVI(assimilatory): 1, 0
- ureacycle, citrullinebiosynthesis, argininedegradationI(arginasepathway), argininedegradationVII(arginase3pathway), argininedegradationVI(arginase2pathway): 1, 0
- argininedegradationVII(arginase3pathway): 1, 0
- prolinedegradationII: 1, 0
- uratebiosynthesis, guanosinenucleotidesless_thanigreater_thandenovoless_than/igreater_thanbiosynthesis, purinedegradationI(aerobic), salvagepathwaysofpurinenucleosidesII(plant): 1, 0
- uratebiosynthesis: 1, 0
- GDP-mannosebiosynthesisI, colanicacidbuildingblocksbiosynthesis, ascorbatebiosynthesisI(L-galactosepathway), GDP-mannosemetabolism, GDP-mannosebiosynthesisII: 1, 0
- methioninedegradationI(tohomocysteine), less_thanigreater_thanSless_than/igreater_than-adenosyl-L-methioninecycle: 1, 0
- pyruvatefermentationtoethanolII, oxidativeethanoldegradationI: 1, 0
- pyruvatefermentationtoethanolII: 1, 0
- methioninedegradationI(tohomocysteine), S-adenosylmethioninebiosynthesis, ethylenebiosynthesisfrommethionine, less_thanigreater_thanSless_than/igreater_than-adenosyl-L-methioninecycle, 2'-deoxymugineicacidphytosiderophorebiosynthesis: 1, 0
- 2'-deoxymugineicacidphytosiderophorebiosynthesis: 1, 0
- S-adenosylmethioninebiosynthesis: 1, 0
- ethylenebiosynthesisfrommethionine: 1, 0
- TCAcyclevariationIII(eukaryotic), TCAcyclevariationIV: 1, 0
- L-cysteinedegradationII: 1, 0
- gluconeogenesis, superpathwayofglyoxylatecycle: 1, 0
- phenylalaninebiosynthesisII, tyrosinebiosynthesisII, tyrosinebiosynthesisIII: 1, 0
- cellulosebiosynthesis: 1, 0
- sulfatereductionI(assimilatory), sulfatereductionIII(dissimilatory), sulfiteoxidationIII, sulfatereductionII(assimilatory), sulfateactivationforsulfonation: 1, 0
- sulfatereductionI(assimilatory): 1, 0
- sulfatereductionIII(dissimilatory): 1, 0
- sulfateactivationforsulfonation: 1, 0
- sulfiteoxidationIII: 1, 0
- asparaginedegradationI: 1, 0
- Cholinebiosynthesis: 1, 0
- glycolateandglyoxylatedegradationI, photorespiration: 1, 0
- glycolateandglyoxylatedegradationI: 1, 0
- formylTHFbiosynthesisI, folatetransformations: 1, 0
- citrullinebiosynthesis, prolinebiosynthesisIII, prolinebiosynthesisII(fromarginine), argininebiosynthesisIV, argininedegradationI(arginasepathway), argininedegradationVI(arginase2pathway): 1, 0
- CDP-diacylglycerolbiosynthesisI, CDP-diacylglycerolbiosynthesisII: 1, 0
- PCbiosynthesis: 1, 0
- formylTHFbiosynthesisI, formylTHFbiosynthesisII, folatetransformations, purinedegradationIII(anaerobic), purinedegradationII(anaerobic), folatepolyglutamylationI, formaldehydeoxidationV(tetrahydrofolatepathway): 1, 0
- sucrosebiosynthesis, colanicacidbuildingblocksbiosynthesis, galactosedegradationII, UDP-galactosebiosynthesis(salvagepathwayfromgalactoseusingUDP-glucose), glycogenbiosynthesisII(fromUDP-D-Glucose), sucrosedegradationIII: 1, 0
- glycogenbiosynthesisII(fromUDP-D-Glucose): 1, 0
- UDP-galactosebiosynthesis(salvagepathwayfromgalactoseusingUDP-glucose): 1, 0
- PEbiosynthesis: 1, 0
- leucinedegradationI, mevalonatedegradation: 1, 0
- mevalonatedegradation: 1, 0
- formylTHFbiosynthesisI, tetrahydrofolatebiosynthesisII, formylTHFbiosynthesisII, tetrahydrofolatebiosynthesisI: 1, 0
- tetrahydrofolatebiosynthesisII: 1, 0
- CDP-diacylglycerolbiosynthesisI, triacylglycerolbiosynthesis: 1, 0
- glycinebiosynthesisIV: 1, 0
- cholinebiosynthesisI, phosphatidylcholinebiosynthesisII: 1, 0
- pentosephosphatepathway(non-oxidativebranch), Rubiscoshunt, formaldehydeassimilationIII(dihydroxyacetonecycle): 1, 0
- 5-aminoimidazoleribonucleotidebiosynthesisII, tetrahydrofolatebiosynthesisI: 1, 0
- sucrosedegradationIII, sucrosedegradationI: 1, 0
- sucrosedegradationI: 1, 0
- UDP-D-xylosebiosynthesis, colanicacidbuildingblocksbiosynthesis, galactosedegradationII: 1, 0
- glutamatedegradationIV, glutamatedependentacidresistance: 1, 0
- glutamatedependentacidresistance: 1, 0
- formylTHFbiosynthesisI, formylTHFbiosynthesisII, folatetransformations, photorespiration: 1, 0
- asparaginebiosynthesisII: 1, 0
- glutamatebiosynthesisV, ammoniaassimilationcycleII: 1, 0
- glutamatebiosynthesisV: 1, 0
- prolinebiosynthesis: 1, 0
- thioredoxinpathway: 1, 0
- xylanbiosynthesis: 1, 0
- PRPPbiosynthesisI: 1, 0
- formylTHFbiosynthesisI, formylTHFbiosynthesisII, folatetransformations: 1, 0
- cholinebiosynthesisIII, phosphatidylcholinebiosynthesisI, phosphatidylcholinebiosynthesisII: 1, 0
- phosphatidylcholinebiosynthesisI: 1, 0
- cholinebiosynthesisIII: 1, 0
- phenylalaninebiosynthesisI, phenylalaninebiosynthesisII, tyrosinebiosynthesisI, tyrosinebiosynthesisII, tyrosinebiosynthesisIII: 1, 0
- phenylalaninebiosynthesisI: 1, 0
- glutamatebiosynthesisIV, ammoniaassimilationcycleII: 1, 0
- glutamatebiosynthesisIV: 1, 0
- formylTHFbiosynthesisI, formylTHFbiosynthesisII, folatetransformations, purinedegradationIII(anaerobic), purinedegradationII(anaerobic), tetrahydrofolatebiosynthesisI, formaldehydeoxidationV(tetrahydrofolatepathway): 1, 0
- tyrosinedegradationIII, tyrosinebiosynthesisI: 1, 0
- tyrosinedegradationIII: 1, 0
- threoninebiosynthesisfromhomoserine, methioninebiosynthesisII: 1, 0
- chlorophyllcycle, chlorophyllless_thanigreater_thanaless_than/igreater_thanbiosynthesisI: 1, 0
- chlorophyllless thanigreater thanaless than/igreater thanbiosynthesisI: 1, 0
- gluconeogenesis, C4photosyntheticcarbonassimilationcycle, TCAcyclevariationIV: 1, 0
- citrullinedegradation, ureacycle, citrullinebiosynthesis, prolinebiosynthesisII(fromarginine), argininebiosynthesisIV, argininebiosynthesisI, argininebiosynthesisII(acetylcycle): 1, 0
- sulfiteoxidationIV: 1, 0
- pentosephosphatepathway(non-oxidativebranch), Rubiscoshunt, formaldehydeassimilationIII(dihydroxyacetonecycle), Calvin-Benson-Basshamcycle: 1, 0
- Fe(III)-reductionandFe(II)transport: 1, 0
- formylTHFbiosynthesisI, formylTHFbiosynthesisII: 1, 0
- acetyl-CoAbiosynthesis(fromcitrate): 1, 0
- purinedegradationI(aerobic), salvagepathwaysofpurinenucleosidesII(plant): 1, 0
- prolinebiosynthesisI, citrullinebiosynthesis: 1, 0
- 4-hydroxyphenylpyruvatebiosynthesis, tyrosinedegradationI: 1, 0
- 4-hydroxyphenylpyruvatebiosynthesis: 1, 0
- less_thanigreater_thanmyoless_than/igreater_than-inositolbiosynthesis, lipid-independentphytatebiosynthesis: 1, 0
- lipid-independentphytatebiosynthesis: 1, 0
- galactosedegradationII, sucrosedegradationIII: 1, 0
- phosphatidylethanolaminebiosynthesisII, cholinebiosynthesisI: 1, 0
- methioninebiosynthesisI, methioninebiosynthesisII, homocysteineandcysteineinterconversion: 1, 0
- formylTHFbiosynthesisI, formylTHFbiosynthesisII, folatetransformations, purinedegradationII(anaerobic), formaldehydeoxidationV(tetrahydrofolatepathway): 1, 0
- Triacylglycerolbiosynthesis: 1, 0
- digalactosyldiacylglycerolbiosynthesis: 1, 0
- Lysophosphatidylglycerolbiosynthesis: 1, 0
- Phosphatidylinositolbiosynthesis: 1, 0

Biomass reaction Biomass_tx: 0.226147 pGLU + 0.385554 pASP + 0.207132 pTYR + 0.167373 pHIS + 0.145426 pILE + 0.142032 pMET + 0.33684 pSER + 0.236522 pTHR + 0.58 Mg + 0.00534007 pLEU + 0.158572 pVAL + 0.230941 pGLY + 0.88 Ca + 0.198098 pPHE + 0.232604 pALA + 0.144716 pASN + 0.177173 pARG + 0.341537 pLYS + 0.132549 pGLN + 1.8 K =>

Biomass reaction AraCoreBiomass: 0.348854 sGLN + 0.00569181 sFUM + 0.0936481 sASP + 0.108684 pMET + 0.244231 pASP + 1.8 K + 0.263721 sCIT + 0.0787758 pHIS + 0.737378 Starch + 0.164931 pILE + 0.206566 pTHR + 0.364526 pSER + 0.359404 pLEU + 0.312042 pVAL + 0.58 Mg + 0.455158 sALA + 0.88 Ca + 0.206566 pGLY + 0.140571 sSUCROSE + 5.24035 Cellulose + 0.237379 pPHE + 0.29439 pGLU + 0.771152 FattyAcid + 1.13494 Xylan + 0.352527 Glycerol + 0.45611 pALA + 0.248709 pARG + 0.256442 pLYS + 0.244231 pASN + 0.29439 pGLN + 0.429659 sMAL + 0.165404 pTYR + 0.0963597 sGABA + 0.066457 sSUC + 0.317162 sGLU =>